One subsystem of filtered-Reactions.tbl (DriesClose/Validation-PaRMMoSaHN), a genome-scale metabolic model of an organism or community that the file does not name: 16 reactions and 5 genes.

1. Adenosine aminohydrolase, EC 3.5.4.4
   H2O + H+ + Adenosine → NH3 + Inosine  (cytosol)
   Genes: BCPNCO_08780

2. inosine:phosphate alpha-D-ribosyltransferase, EC 2.4.2.1
   Phosphate + Inosine ⇌ Ribose 1-phosphate + HYXN  (cytosol)
   Genes: BCPNCO_10610

3. Deoxyinosine:orthophosphate ribosyltransferase, EC 2.4.2.2, 2.4.2.4
   Phosphate + Deoxyinosine ⇌ HYXN + deoxyribose-1-phosphate  (cytosol)
   Genes: BCPNCO_08025 or BCPNCO_10610

4. Deoxyguanosine:orthophosphate ribosyltransferase, EC 2.4.2.2, 2.4.2.4
   Phosphate + Deoxyguanosine ⇌ Guanine + deoxyribose-1-phosphate  (cytosol)
   Genes: BCPNCO_08025 or BCPNCO_10610

5. guanosine:phosphate alpha-D-ribosyltransferase, EC 2.4.2.1
   Phosphate + Guanosine ⇌ Ribose 1-phosphate + Guanine  (cytosol)
   Genes: BCPNCO_10610

6. D-Ribose 1,5-phosphomutase, EC 5.4.2.7, 2.7.5.6
   Ribose 1-phosphate ⇌ ribose-5-phosphate  (cytosol)
   Genes: BCPNCO_02660 or BCPNCO_10615

7. Adenosine:phosphate alpha-D-ribosyltransferase, EC 2.4.2.1
   Phosphate + Adenosine ⇌ Adenine + Ribose 1-phosphate  (cytosol)
   Genes: BCPNCO_10610

8. Deoxyadenosine:orthophosphate ribosyltransferase, EC 2.4.2.1
   Phosphate + Deoxyadenosine ⇌ Adenine + deoxyribose-1-phosphate  (cytosol)
   Genes: BCPNCO_10610

9. deoxyuridine:orthophosphate 2-deoxy-D-ribosyltransferase, EC 2.4.2.2, 2.4.2.4
   Phosphate + Deoxyuridine ⇌ Uracil + deoxyribose-1-phosphate  (cytosol)
   Genes: BCPNCO_08025 or BCPNCO_10610

10. 2-Deoxy-D-ribose 1-phosphate 1,5-phosphomutase, EC 5.4.2.7, 2.7.5.6
   deoxyribose-1-phosphate ⇌ deoxyribose-5-phosphate  (cytosol)
   Genes: BCPNCO_10615

11. purine-nucleoside:phosphate ribosyltransferase, EC 2.4.2.1
   Phosphate + Nebularine ⇌ Ribose 1-phosphate + Purine  (cytosol)
   Genes: BCPNCO_10610

12. D-Ribose 1,5-phosphomutase, EC 5.4.2.7, 2.7.5.6
   Ribose 1-phosphate ⇌ alpha-D-Ribose 5-phosphate  (cytosol)
   Genes: BCPNCO_02660 or BCPNCO_10615

13. N-Ribosylnicotinamide:orthophosphate ribosyltransferase, EC 2.4.2.1
   Phosphate + N-Ribosylnicotinamide → H+ + Ribose 1-phosphate + Nicotinamide  (cytosol)
   Genes: BCPNCO_10610

14. Nicotinate D-ribonucleoside:orthophosphate ribosyltransferase, EC 2.4.2.1
   Phosphate + Nicotinate D-ribonucleoside → H+ + Ribose 1-phosphate + Niacin  (cytosol)
   Genes: BCPNCO_10610

15. Xanthosine:orthophosphate ribosyltransferase, EC 2.4.2.1
   Phosphate + Xanthosine → Ribose 1-phosphate + XAN  (cytosol)
   Genes: BCPNCO_10610

16. Deoxyadenosine aminohydrolase, EC 3.5.4.4
   H2O + H+ + Deoxyadenosine → NH3 + Deoxyinosine  (cytosol)
   Genes: BCPNCO_08780

Subsystem: purine ribonucleosides degradation